4-deoxy-L-threo-hex-4-enopyranuronate degradation in an organism or community that the file does not name
Subsystem of B_producta (DriesClose/Validation-PaRMMoSaHN), a genome-scale metabolic model of an organism or community that the file does not name. It holds 8 reactions and 15 genes.

1. ATP:2-dehydro-3-deoxy-D-gluconate 6-phosphotransferase, EC 2.7.1.178, 2.7.1.45
   ATP + 2-keto-3-deoxygluconate => H+ + ADP + 2-Keto-3-deoxy-6-phosphogluconate  (cytosol)
   Genes: OCPOBL_02250 or OCPOBL_02255
   MetaNetX MNXR97216

2. 2-dehydro-3-deoxy-D-gluconate-6-phosphate D-glyceraldehyde-3-phosphate-lyase, EC 4.1.2.55, 4.1.2.14
   2-Keto-3-deoxy-6-phosphogluconate <=> Pyruvate + Glyceraldehyde3-phosphate  (cytosol)
   Genes: OCPOBL_02245
   KEGG R05605; MetaNetX MNXR97897

3. 2-dehydro-3-deoxy-D-galactonate-6-phosphate D-glyceraldehyde-3-phosphate-lyase (pyruvate-forming), EC 4.1.2.55, 4.1.2.14
   2-Dehydro-3-deoxy-D-galactonate 6-phosphate <=> Pyruvate + Glyceraldehyde3-phosphate  (cytosol)
   Genes: OCPOBL_02245
   KEGG R01064; MetaNetX MNXR97220

4. D-4-Hydroxy-2-oxoglutarate glyoxylate-lyase, EC 4.1.1.112, 4.1.1.3, 7.2.4.2
   (2R)-2-hydroxy-4-oxopentanedioate <=> Pyruvate + Glyoxalate  (cytosol)
   Genes: (OCPOBL_02505 or OCPOBL_06165 or OCPOBL_20970) and OCPOBL_06160

5. 2-Dehydro-3-deoxy-D-gluconate:NAD+ 5-oxidoreductase, EC 1.1.1.125
   NAD + 2-keto-3-deoxygluconate <=> H+ + NADH + 2,5-Diketo-3-deoxy-D-gluconate  (cytosol)
   Genes: OCPOBL_03255 or OCPOBL_03325 or OCPOBL_15240 or OCPOBL_18310 or OCPOBL_19790 or OCPOBL_27160 or OCPOBL_27470
   MetaNetX MNXR107048

6. 5-Dehydro-4-deoxy-D-glucuronate ketol-isomerase, EC 5.3.1.17
   5-Dehydro-4-deoxy-D-glucuronate <=> 2,5-Diketo-3-deoxy-D-gluconate  (cytosol)
   Genes: OCPOBL_15245
   KEGG R04383; MetaNetX MNXR108856

7. 4-deoxy-L-threo-5-hexulose uronate isomerase, EC 5.3.1.17
   5-keto-4-deoxyuronate <=> 2,5-diketo-3-deoxygluconate  (cytosol)
   Genes: OCPOBL_15245

8. ATP:2-dehydro-3-deoxy-D-gluconate 6-phosphotransferase, EC 2.7.1.178, 2.7.1.45
   ATP + 2-keto-3-deoxygluconate => H+ + ADP + 2-Dehydro-3-deoxy-D-galactonate 6-phosphate  (cytosol)
   Genes: OCPOBL_02250 or OCPOBL_02255

Genes: OCPOBL_02245, OCPOBL_02250, OCPOBL_02255, OCPOBL_03255, OCPOBL_03325, OCPOBL_15240, OCPOBL_18310, OCPOBL_19790, OCPOBL_27160, OCPOBL_27470, OCPOBL_15245, OCPOBL_02505, OCPOBL_06165, OCPOBL_20970, OCPOBL_06160